Cardiolipin Biosynthesis CL(20:2(11Z,14Z)/20:2(11Z,14Z)/20:5(5Z,8Z,11Z,14Z,17Z)/18:2(9Z,12Z)) (SMP0329724)

Organism: Mus musculus
Category: Metabolite Pathway / Metabolic

Summary:
Cardiolipin (CL) is an important component of the inner mitochondrial membrane where it constitutes about 20% of the total lipid composition. It is essential for the optimal function of numerous enzymes that are involved in mitochondrial energy metabolism (Wikipedia). Cardiolipin biosynthesis occurs mainly in the mitochondria, but there also exists an alternative synthesis route for CDP-diacylglycerol that takes place in the endoplasmic reticulum. This second route may supplement this pathway. All membrane-localized enzymes are coloured dark green in the image. First, dihydroxyacetone phosphate (or glycerone phosphate) from glycolysis is used by the cytosolic enzyme glycerol-3-phosphate dehydrogenase [NAD(+)] to synthesize sn-glycerol 3-phosphate. Second, the mitochondrial outer membrane enzyme glycerol-3-phosphate acyltransferase esterifies an acyl-group to the sn-1 position of sn-glycerol 3-phosphate to form 1-acyl-sn-glycerol 3-phosphate (lysophosphatidic acid or LPA). Third, the enzyme 1-acyl-sn-glycerol-3-phosphate acyltransferase converts LPA into phosphatidic acid (PA or 1,2-diacyl-sn-glycerol 3-phosphate) by esterifying an acyl-group to the sn-2 position of the glycerol backbone. PA is then transferred to the inner mitochondrial membrane to continue cardiolipin synthesis. Fourth, magnesium-dependent phosphatidate cytidylyltransferase catalyzes the conversion of PA into CDP-diacylglycerol. Fifth, CDP-diacylglycerol--glycerol-3-phosphate 3-phosphatidyltransferase synthesizes phosphatidylglycerophosphate (PGP). Sixth, phosphatidylglycerophosphatase and protein-tyrosine phosphatase dephosphorylates PGP to form phosphatidylglycerol (PG). Last, cardiolipin synthase catalyzes the synthesis of cardiolipin by transferring a phosphatidyl group from a second CDP-diacylglycerol to PG. It requires a divalent metal cation cofactor.

References:
PMID 3027100, PMID 3755721, PMID 3015943, PMID 1721057, PMID 16682971, PMID 16141072